universe_archaea (cdanielmachado/carveme): Lipid Metabolism
Organism: an organism or community that the file does not name
15 reactions.
The model file names no subsystems; reactions are grouped by the subsystem or pathway that their identifiers have in BiGG, VMH, KEGG or MetaCyc, so a group may be only a fragment of its pathway.

1. 3-Methyl-2-oxopentanoate:lipoamide oxidoreductase(decarboxylating and acceptor-2-methylpropanoylating), EC 1.2.4.4
   (S)-3-Methyl-2-oxopentanoate + H+ + Lipoamide -> S-(2-Methylbutanoyl)-dihydrolipoamide + CO2  (cytosol)

2. S-2-methylbutanoyl-CoA enzyme N6-dihydrolipoyllysine
   S-(2-Methylbutanoyl)-dihydrolipoamide + Coenzyme A <-> 2-Methylbutanoyl-CoA + Dihydrolipoamide  (cytosol)

3. 2-methylpropanoyl-CoA enzyme N6-dihydrolipoyllysine
   Dihydrolipoamide + Isobutyryl-CoA <-> S-(2-Methylpropanoyl)-dihydrolipoamide + Coenzyme A + H+  (cytosol)

4. BKDC
   S-(2-Methylpropanoyl)-dihydrolipoamide + Coenzyme A + H+ <-> Dihydrolipoamide + Isobutyryl-CoA  (cytosol)

5. Alkaline phosphatase
   Dihydroxyacetone phosphate + H2O -> Dihydroxyacetone + Phosphate  (cytosol)

6. BKDA2
   3-Methyl-2-oxobutanoate + Lipoamide -> S-(2-Methylpropanoyl)-dihydrolipoamide + CO2  (cytosol)

7. Transport by Glut-5 Transporter into Extracellular Space
   D-Glucarate [extracellular space] <-> D-Glucarate [cytosol]

8. Glycerate kinase
   ATP + (R)-Glycerate -> 3-Phospho-D-glycerate + ADP + H+  (cytosol)

9. Glycerophosphodiester phosphodiesterase (Glycerophosphocholine)
   Sn-Glycero-3-phosphocholine + H2O -> Choline + Glycerol 3-phosphate + H+  (extracellular space)

10. Glycerophosphodiester phosphodiesterase (Glycerophosphoethanolamine)
   Glycerophosphoglycerol + H2O -> Glycerol 3-phosphate + Glycerol + H+  (extracellular space)

11. Glycerophosphodiester phosphodiesterase (Glycerophosphoserine)
   Glycerophosphoserine + H2O -> Glycerol 3-phosphate + H+ + L-Serine  (extracellular space)

12. Glycerophosphodiester phosphodiesterase (Glycerophosphoglycerol)
   Glycerophosphoglycerol [extracellular space] + H2O [cytosol] -> Glycerol 3-phosphate [cytosol] + Glycerol [cytosol] + H+ [cytosol]

13. Glycerol kinase (reversible)
   ATP + Glycerol -> ADP + Glycerol 3-phosphate + H+  (cytosol)

14. Hydroxypyruvate reductase (NADH)
   (R)-Glycerate + Nicotinamide adenine dinucleotide -> H+ + Hydroxypyruvate + Nicotinamide adenine dinucleotide - reduced  (cytosol)

15. NAD diphosphatase, peroxisomal
   H2O + Nicotinamide adenine dinucleotide <-> AMP + NMN + 2 H+  (cytosol)